One subsystem of AGORA2 Escherichia coli P0298942 10, a genome-scale metabolic model of Escherichia coli P0298942 10, version 2.01: 29 reactions and 29 genes.

- 2 isobutyryl-CoA(4-) + O2 → 2 2-Methylprop-2-enoyl-CoA + 2 H2O in the cytosol. acyl-CoA dehydrogenase (Isobutiryl-CoA) (EC 1.3.8.1), encoded by ECP029894210_RS03230.
- (R)-2,3-Dihydroxy-3-methylbutanoate → 3-methyl-2-oxobutanoate + H2O in the cytosol. dihydroxy-acid dehydratase (2,3-dihydroxy-3-methylbutanoate) (EC 4.2.1.9), encoded by 1116147.3.4520.peg.
- 3-Carboxy-3-hydroxy-4-methylpentanoate + CoA + H+ ⇌ 3-methyl-2-oxobutanoate + Acetyl-CoA + H2O in the cytosol. 3-methyl-2-oxobutanoate synthase (EC 2.3.3.13, 4.1.3.12), encoded by 1116147.3.478.peg.
- 2-Oxoglutarate + L-valine ⇌ 3-methyl-2-oxobutanoate + L-glutamate in the cytosol. Valine Transaminase (EC 2.6.1.42, 2.6.1.6), encoded by 1116147.3.4519_18.peg.
- Pyruvate + L-valine ⇌ 3-methyl-2-oxobutanoate + L-alanine in the cytosol. Valine-pyruvate aminotransferase, reversible (EC 2.6.1.66), encoded by 1116147.3.4294.peg.
- 2-Oxoglutarate + L-isoleucine ⇌ 3-methyl-2-oxopentanoate + L-glutamate in the cytosol. Isoleucine Transaminase (EC 2.6.1.42), encoded by 1116147.3.4519_18.peg.
- 3-methyl-2-oxopentanoate + CoA + NAD+ → 2-methylbutanoyl-CoA(4-) + CO2 + NADH in the cytosol. 2-oxoisovalerate dehydrogenase (acylating; 3-methyl-2-oxopentanoate) (EC 1.2.1.25), no gene assigned.
- 2 2-methylbutanoyl-CoA(4-) + O2 → 2 2-methylcrotonoyl-CoA(4-) + 2 H2O in the cytosol. (S)-2-methylbutanoyl-CoA:oxygen 2,3-oxidoreductase (EC 1.3.8.1), encoded by ECP029894210_RS03230.
- 2-Oxoglutarate + L-leucine ⇌ 4-methyl-2-oxopentanoate + L-glutamate in the cytosol. Leucine Transaminase (EC 2.6.1.42, 2.6.1.6, 2.6.1.67), encoded by 1116147.3.4519_18.peg.
- 4-methyl-2-oxopentanoate + CoA + NAD+ ⇌ CO2 + Isovaleryl-CoA + NADH in the cytosol. 2-oxoisovalerate dehydrogenase (acylating; 4-methyl-2-oxopentaoate) (EC 1.2.1.25), no gene assigned.
- 3-hydroxy-2-methylpropanoate + NAD+ → 2-methyl-3-oxopropanoate + H+ + NADH in the cytosol. 3 hydroxyisobutyrate dehydrogenase (EC 1.1.1.31), encoded by ECP029894210_RS22950 or ECP029894210_RS14585.
- D-erythro-3-Methylmalate + NAD+ → 2-Oxobutanoate + CO2 + NADH in the cytosol. (2R,3S)-3-methylmalate:NAD+ oxidoreductase, encoded by 1116147.3.477.peg.
- 2-Oxobutanoate + Hydroxy ethyl Thiamin diphosphate ⇌ (S)-2-Aceto-2-hydroxybutanoate + Thiamine diphosphate in the cytosol. (S)-2-Aceto-2-hydroxybutanoate pyruvate-lyase (carboxylating) (EC 2.2.1.6), encoded by 1116147.3.4422_7.peg or 1116147.3.4423_6.peg or 1116147.3.4517_6.peg or 1116147.3.4518_7.peg or 1116147.3.484_6.peg or 1116147.3.485_7.peg.
- (S)-2-Aceto-2-hydroxybutanoate ⇌ (R)-3-Hydroxy-3-methyl-2-oxopentanoate in the cytosol. (S)-2-Aceto-2-hydroxybutanoate isomerase (EC 1.1.1.86, 5.4.99.3), encoded by ECP029894210_RS22565.
- (R)-2,3-Dihydroxy-3-methylpentanoate + NADP+ ⇌ (R)-3-Hydroxy-3-methyl-2-oxopentanoate + H+ + NADPH in the cytosol. (R)-2,3-Dihydroxy-3-methylpentanoate:NADP+ oxidoreductase (EC 1.1.1.86), encoded by ECP029894210_RS22565.
- (S)-2-Aceto-2-hydroxybutanoate + H+ + NADPH ⇌ (R)-2,3-Dihydroxy-3-methylpentanoate + NADP+ in the cytosol. ketol-acid reductoisomerase (2-Acetolactate) (EC 1.1.1.86), encoded by 1116147.3.4523.peg.
- (R)-2,3-Dihydroxy-3-methylpentanoate → 3-methyl-2-oxopentanoate + H2O in the cytosol. Dihydroxy-acid dehydratase (2,3-dihydroxy-3-methylpentanoate) (EC 4.2.1.9), encoded by 1116147.3.4520.peg.
- H+ + Pyruvate + Thiamine diphosphate → CO2 + Hydroxy ethyl Thiamin diphosphate in the cytosol. pyruvatethiamin diphosphate acetaldehydetransferase (EC 2.2.1.6), encoded by ((ECP029894210_RS22030 or ECP029894210_RS02330 or ECP029894210_RS22535) and (ECP029894210_RS22540 or ECP029894210_RS02335 or ECP029894210_RS22025)) or ECP029894210_RS02540.
- (S)-2-Acetolactate + Thiamine diphosphate ⇌ Hydroxy ethyl Thiamin diphosphate + Pyruvate in the cytosol. 2-Acetolactate pyruvate-lyase (carboxylating) (EC 2.2.1.6), encoded by 1116147.3.4422_7.peg or 1116147.3.4423_6.peg or 1116147.3.4517_6.peg or 1116147.3.4518_7.peg or 1116147.3.484_6.peg or 1116147.3.485_7.peg.
- S-Acetyldihydrolipoamide + Thiamine diphosphate → Hydroxy ethyl Thiamin diphosphate + lipoamide in the cytosol. Lipoamide synthase (EC 1.2.4.1), encoded by ECP029894210_RS02540.
- 3-Carboxy-2-hydroxy-4-methylpentanoate + NAD+ ⇌ 3-Carboxy-4-methyl-2-oxopentanoate + H+ + NADH in the cytosol. 3-isopropylmalate dehydrogenase (EC 1.1.1.85), encoded by 1116147.3.477.peg.
- 3-Carboxy-4-methyl-2-oxopentanoate + H+ → 4-methyl-2-oxopentanoate + CO2 in the cytosol. 2-Oxo-4-methyl-3-carboxypentanoate decarboxylation (EC 1.1.1.85), no gene assigned.
- 3-Carboxy-2-hydroxy-4-methylpentanoate ⇌ 2-Isopropylmaleate + H2O in the cytosol. 3-isopropylmalate dehydratase (EC 4.2.1.33), encoded by 1116147.3.475_16.peg or 1116147.3.476_15.peg.
- 2-Isopropylmaleate + H2O ⇌ 3-Carboxy-3-hydroxy-4-methylpentanoate in the cytosol. 2-isopropylmalate hydratase (EC 4.2.1.33), encoded by 1116147.3.475_16.peg or 1116147.3.476_15.peg.
- (R)-2,3-Dihydroxy-3-methylbutanoate + NADP+ ⇌ (S)-2-Acetolactate + H+ + NADPH in the cytosol. ketol-acid reductoisomerase (2,3-dihydroxy-3-methylbutanoate) (EC 1.1.1.86), encoded by 1116147.3.4523.peg.
- (S)-2-Acetolactate ⇌ 2-Oxo-3-hydroxyisovalerate in the cytosol. (S)-2-Acetolactate isomerase (EC 5.4.99.3, 1.1.1.86), encoded by 1116147.3.4523.peg.
- (R)-2,3-Dihydroxy-3-methylbutanoate + NADP+ ⇌ 2-Oxo-3-hydroxyisovalerate + H+ + NADPH in the cytosol. ketol-acid reductoisomerase (2,3-dihydroxy-3-methylbutanoate) (EC 1.1.1.86), encoded by 1116147.3.4523.peg.
- 2-methylacetoacetyl-CoA(4-) + CoA → Acetyl-CoA + Propanoyl-CoA in the cytosol. 2-Methylacetyl-CoA thiolase (EC 2.3.1.16), encoded by ECP029894210_RS14590 or ECP029894210_RS13935 or ECP029894210_RS22945.
- H+ + (S)-methylmalonyl-CoA(5-) → CO2 + Propanoyl-CoA in the cytosol. Methylmalonyl Coenzyme A Decarboxylase (EC 4.1.1.9), encoded by ECP029894210_RS17390.

Subsystem: Valine, leucine, and isoleucine metabolism